One subsystem of Model Exported from COBRA Toolbox (emilpaulitz/PCM), a genome-scale metabolic model of an organism or community that the file does not name: 5 reactions and 8 genes.

reaction | equation | compartment | EC | gene rule | PMID
glycerol:NAD+ oxidoreductase | Nicotinamide adenine dinucleotide + Glycerol → Nicotinamide adenine dinucleotide - reduced + H+, proton + D-Glyceraldehyde | chloroplast | 1.1.1.21, 1.1.1.72 | GRMZM2G059314_T07.CDS or GRMZM2G059314_T01.CDS or GRMZM2G059314_T05.CDS or GRMZM2G059314_T02.CDS | -
UDP-sulfoquinovose synthase | UDP-Glucose + H+, proton + Sulfite → H2O, water + UDP-6-sulfoquinovose | chloroplast | 3.13.1.1 | ATKyr_1_4G40350 | -
D-glyceraldehyde:NAD+ oxidoreductase | H2O, water + Nicotinamide adenine dinucleotide + D-Glyceraldehyde → Nicotinamide adenine dinucleotide - reduced + 2 H+, proton + Glycerate | chloroplast | 1.2.1.3 | At4g34240 | -
ATP:glycerol 3-phosphotransferase | Adenosine 5-triphosphate + Glycerol ⇌ Adenosine 5-diphosphate + H+, proton + sn-Glycerol 3-phosphate | chloroplast | 2.7.1.30 | Potri.009G122300 or Potri.003G030900 | -
glycerol:NADP+ oxidoreductase | Nicotinamide adenine dinucleotide phosphate + Glycerol → Nicotinamide adenine dinucleotide phosphate - reduced + H+, proton + D-Glyceraldehyde | chloroplast | 1.1.1.2, 1.1.1.21, 1.1.1.372, 1.1.1.72 | GRMZM2G059314_T07.CDS or GRMZM2G059314_T01.CDS or GRMZM2G059314_T05.CDS or GRMZM2G059314_T02.CDS | -

Genes: ATKyr_1_4G40350, At4g34240, GRMZM2G059314_T07.CDS, GRMZM2G059314_T01.CDS, GRMZM2G059314_T05.CDS, GRMZM2G059314_T02.CDS, Potri.009G122300, Potri.003G030900

Subsystem: glycerolipid metabolism